Cardiolipin Biosynthesis CL(i-12:0/a-15:0/a-15:0/i-12:0) (SMP0049809, PW050717)

Organism: Homo sapiens
Category: Disease

Summary:
Cardiolipin (CL) is an important component of the inner mitochondrial membrane where it constitutes about 20% of the total lipid composition. It is essential for the optimal function of numerous enzymes that are involved in mitochondrial energy metabolism. (Wikipedia) Cardiolipin biosynthesis occurs mainly in the mitochondria, but there also exists an alternative synthesis route for CDP-diacylglycerol that takes place in the endoplasmic reticulum. This second route may supplement this pathway. All membrane-localized enzymes are coloured dark green in the image. First, dihydroxyacetone phosphate (or glycerone phosphate) from glycolysis is used by the cytosolic enzyme glycerol-3-phosphate dehydrogenase [NAD(+)] to synthesize sn-glycerol 3-phosphate. Second, the mitochondrial outer membrane enzyme glycerol-3-phosphate acyltransferase esterifies an acyl-group to the sn-1 position of sn-glycerol 3-phosphate to form 1-acyl-sn-glycerol 3-phosphate (lysophosphatidic acid or LPA). Third, the enzyme 1-acyl-sn-glycerol-3-phosphate acyltransferase converts LPA into phosphatidic acid (PA or 1,2-diacyl-sn-glycerol 3-phosphate) by esterifying an acyl-group to the sn-2 position of the glycerol backbone. PA is then transferred to the inner mitochondrial membrane to continue cardiolipin synthesis. Fourth, magnesium-dependent phosphatidate cytidylyltransferase catalyzes the conversion of PA into CDP-diacylglycerol. Fifth, CDP-diacylglycerol--glycerol-3-phosphate 3-phosphatidyltransferase synthesizes phosphatidylglycerophosphate (PGP). Sixth, phosphatidylglycerophosphatase and protein-tyrosine phosphatase dephosphorylates PGP to form phosphatidylglycerol (PG). Last, cardiolipin synthase catalyzes the synthesis of cardiolipin by transferring a phosphatidyl group from a second CDP-diacylglycerol to PG. It requires a divalent metal cation cofactor. Newly synthesized cardiolipins undergo remodeling, a process carried out by the enzyme tafazzin. A mutated tafazzin gene disrupts this post-synthetic remodeling and causes Barth syndrome (BTHS), an X-linked human disease (PMID: 16973164). BTHS patients seem to lack acyl specificity and consequently, many potential cardiolipin species can exist (PMID: 16226238).

Steps:
1. NADH + Dihydroxyacetone phosphate + Hydrogen Ion => NAD + Glycerol 3-phosphate; catalyst: Glycerol-3-phosphate dehydrogenase [NAD(+)], cytoplasmic (GPD1)
2. Isododecanoyl-CoA + Glycerol 3-phosphate => Coenzyme A + LPA(i-12:0/0:0); catalyst: Glycerol-3-phosphate acyltransferase 1, mitochondrial (GPAM)
3. LPA(i-12:0/0:0) + Anteisopentadecanoyl-CoA => Coenzyme A + PA(i-12:0/a-15:0); catalyst: 1-acyl-sn-glycerol-3-phosphate acyltransferase epsilon (AGPAT5)
4. Cytidine triphosphate + PA(i-12:0/a-15:0) => CDP-DG(i-12:0/a-15:0) + Pyrophosphate; catalyst: Phosphatidate cytidylyltransferase 2 (CDS2); EC 2.7.7.41
5. CDP-DG(i-12:0/a-15:0) + Glycerol 3-phosphate => Cytidine monophosphate + PGP(i-12:0/a-15:0); catalyst: CDP-diacylglycerol--glycerol-3-phosphate 3-phosphatidyltransferase, mitochondrial (PGS1); EC 2.7.8.5
6. Water + PGP(i-12:0/a-15:0) => PG(i-12:0/a-15:0) + Phosphate; catalyst: Phosphatidylglycerophosphatase and protein-tyrosine phosphatase 1 (PTPMT1)
7. CDP-DG(a-15:0/i-12:0) + PG(i-12:0/a-15:0) => Cytidine monophosphate + CL(i-12:0/a-15:0/a-15:0/i-12:0); catalyst: Cardiolipin synthase (CRLS1)

Linked pathways:
Glycolysis via Dihydroxyacetone phosphate

Proteins:
Phosphatidate cytidylyltransferase 2 (CDS2, O95674); Cardiolipin synthase (CRLS1, Q9UJA2); CDP-diacylglycerol--glycerol-3-phosphate 3-phosphatidyltransferase, mitochondrial (PGS1, Q32NB8); Glycerol-3-phosphate acyltransferase 1, mitochondrial (GPAM, Q9HCL2); Glycerol-3-phosphate dehydrogenase [NAD(+)], cytoplasmic (GPD1, P21695); Phosphatidylglycerophosphatase and protein-tyrosine phosphatase 1 (PTPMT1, Q8WUK0); 1-acyl-sn-glycerol-3-phosphate acyltransferase epsilon (AGPAT5, Q9NUQ2)

Metabolites:
Anteisopentadecanoyl-CoA; CDP-DG(a-15:0/i-12:0); CDP-DG(i-12:0/a-15:0); CL(i-12:0/a-15:0/a-15:0/i-12:0); Coenzyme A; Cytidine monophosphate; Cytidine triphosphate; Dihydroxyacetone phosphate; Glycerol 3-phosphate; Hydrogen Ion; Isododecanoyl-CoA; LPA(i-12:0/0:0); NAD; NADH; PA(i-12:0/a-15:0); PG(i-12:0/a-15:0); PGP(i-12:0/a-15:0); Phosphate; Pyrophosphate; Water

References:
PMID 16678169, PMID 21173190, PMID 22409430, PMID 18238778, PMID 16460752, PMID 24549054, PMID 7772607, PMID 14702039, PMID 17974005